# Inositol phosphate metabolism - Anaeromyxobacter sp. K
KEGG pathway ank00562
Organism: Anaeromyxobacter sp. K (Prokaryotes > Bacteria > Myxococcota > Anaeromyxobacter)
The steps and any description are KEGG's general ones. This genome's genes are matched to them by orthology.
Only part of this genome's gene assignments is listed here.
Class: Metabolism > Carbohydrate metabolism

[Reactions]
- 3-Oxopropanoate => Acetyl-CoA. 3-Oxopropanoate + CoA + NAD+ <=> Acetyl-CoA + CO2 + NADH + H+ (R00705, EC 1.2.1.18, 1.2.1.27). Catalysed by malonate-semialdehyde dehydrogenase (acetylating) / methylmalonate-semialdehyde dehydrogenase: AnaeK_1629.
- 3-Oxopropanoate => Acetyl-CoA. 3-Oxopropanoate + CoA + NADP+ <=> Acetyl-CoA + CO2 + NADPH + H+ (R00706, EC 1.2.1.18). Catalysed by malonate-semialdehyde dehydrogenase (acetylating) / methylmalonate-semialdehyde dehydrogenase: AnaeK_1629.
- Glycerone phosphate => D-Glyceraldehyde 3-phosphate. D-Glyceraldehyde 3-phosphate <=> Glycerone phosphate (R01015, EC 5.3.1.1). Catalysed by triosephosphate isomerase (TIM): AnaeK_2335.
